698950.3 (emmamglass/bacterialvaginosis_interactions): Reactions with no subsystem
Organism: Gardnerella vaginalis 284V
93 reactions and 46 genes.
Identifiers like rpe:RPE_1761 are KEGG genes, often of other species, which seem to stand in for this genome's matching genes.

reaction | equation | compartment | EC | gene rule | PMID
ATP:adenylylsulfate 3'-phosphotransferase | Adenylylselenate + ATP ⇌ 3'-Phosphoadenylylselenate + ADP + H+ | cytosol | 2.7.1.25 | rpe:RPE_1761 or aol:S58_11700 or abq:ABAZ39_06030 or gak:X907_0578 | -
rxn11637 | NADPH + 3'-Phosphoadenylylselenate ⇌ NADP + Adenosine 3-5-bisphosphate + H+ + Selenite | cytosol | - | - | -
3'(2'),5'-BISPHOSPHATE-NUCLEOTIDASE-RXN | Adenosine 3-5-bisphosphate + H2O → Phosphate + AMP | cytosol | 3.1.3.7 | gvg:HMPREF0421_20492 or dal:Dalk_2742 or kst:KSMBR1_2007 | -
Hydrogen selenide:NADP+ oxidoreductase | 3 H2O + 3 NADPH + Selenide ⇌ 3 NADP + 10 H+ + Selenite | cytosol | 1.8.1.2 | - | -
Hydrogen-sulfide:ferredoxin oxidoreductase | 3 H2O + Selenide + 6 Oxidizedferredoxin ⇌ 7 H+ + Selenite + 6 Reducedferredoxin | cytosol | 1.8.7.1 | - | -
Os03g0599800 protein | UDP-L-arabinofuranose ⇌ UDP-L-arabinose | cytosol | 5.4.99.30 | gvg:HMPREF0421_20414 or lacy:A4V08_23345 | -
Monocarboxylic acid amide amidohydrolase | Monocarboxylic acid amide + H2O ⇌ Carboxylic acid + NH3 | cytosol | 3.5.1.4 | lagg:B0E33_10030 or vei:Veis_0353 | -
N-Acetylmuramoyl-Ala amidohydrolase | N-Acetylmuramoyl-Ala + H2O ⇌ N-Acetyl-D-muramoate + L-Alanine | cytosol | 3.5.1.28 | aft:BBF96_05200 or cth:Cthe_0605 or aur:HMPREF9243_1865 or lagl:BEN83_03485 | -
Protein biosynthesis | 0.5 L-Asparagine + 0.05 L-Histidine + 0.5 L-Lysine + 0.05 L-Tryptophan + 0.5 L-Alanine + 0.25 L-Arginine + 0.5 L-Aspartate + 0.05 L-Cysteine + 0.25 L-Glutamine + 0.5 L-Glutamate + 0.5 Glycine + 0.5 L-Isoleucine + 0.5 L-Leucine + 0.25 L-Methionine + 0.5 L-Phenylalanine + 0.25 L-Proline + 0.5 L-Serine + 0.5 L-Threonine + 0.25 L-Tyrosine + 0.5 L-Valine + H2O + 20 ATP → Protein biosynthesis + 20 ADP + 20 Phosphate | cytosol | - | - | -
Biomass Reaction | 0.4 Protein biosynthesis + 0.15 RNA transcription + 0.05 DNA replication + 0.05 Lipid + 0.2 Cell Wall polymer + 0.2 Cofactor Pool + 20 H2O + 20 ATP → Biomass + 20 ADP + 20 Phosphate | cytosol | - | - | -
aminopeptidase (ala-gln) | L-ala-L-gln + H2O ⇌ L-Alanine + L-Glutamine | cytosol | - | - | -
aminopeptidase (ala-his) | L-ala-L-his + H2O ⇌ L-Alanine + L-Histidine | cytosol | - | - | -
aminopeptidase (ala-leu) | L-ala-L-leu + H2O ⇌ L-Alanine + L-Leucine | cytosol | - | - | -
aminopeptidase (met-ala) | L-met-L-ala + H2O ⇌ L-Alanine + L-Methionine | cytosol | - | - | -
Ornithine Ketoacid Aminotransferase | Pyruvate + Ornithine ⇌ L-Alanine + L-Glutamate5-semialdehyde | cytosol | 2.6.1.13 | - | -
para-aminobenzoate synthetase component II | L-Glutamine + Chorismate → Pyruvate + L-Glutamate + H+ + ABEE | cytosol | - | - | -
(S)-2-Acetolactate pyruvate-lyase (carboxylating) | 2-Hydroxyethyl-ThPP + Pyruvate ⇌ (2S)-2-hydroxy-2-methyl-3-oxobutanoate + TPP | cytosol | 2.2.1.6 | gvh:HMPREF9231_0674 | -
(S)-2-Aceto-2-hydroxybutanoate pyruvate-lyase (carboxylating) | 2-Oxobutyrate + 2-Hydroxyethyl-ThPP ⇌ 2-Aceto-2-hydroxybutanoate + TPP | cytosol | 2.2.1.6 | gvh:HMPREF9231_0674 | -
2-Acetolactate pyruvate-lyase (carboxylating) | Pyruvate + 2-Hydroxyethyl-ThPP ⇌ TPP + ALCTT | cytosol | 2.2.1.6 | gvh:HMPREF9231_0674 | -
Pyruvate Oxidase (2) | H2O + 1.5 O2 + Phosphate + Pyruvate + H+ ⇌ CO2 + 2 H2O2 + Acetylphosphate | cytosol | - | - | -
Cofactor Pool | 0.005 ABEE + 0.005 Mn2+ + 0.005 Na+ + 0.005 Ca2+ + 0.005 Fe2+ + 0.005 K+ + 0.005 BIOT + 0.005 PAN + 0.005 Pyridoxol + 0.005 Folate + 0.005 Nicotinamide + 0.005 Riboflavin + 0.005 Thiamin + 0.005 Co2+ + 0.005 Mg + 0.005 Cl- + 0.005 Acetyl-CoA + 0.0005 CoA + 0.0005 FAD + 0.005 NAD + 0.005 NADH + 0.005 NADP + 0.005 NADPH + 0.005 ATP + 0.005 ADP + 0.5 Phosphate + 0.005 PPi + 0.005 GTP + 0.005 GDP → Cofactor Pool | cytosol | - | - | -
Pled | 2 GTP ⇌ cdiGMP + 2 PPi + 2 H+ | cytosol | 2.7.7.65 | bsed:DN745_08300 or pcay:FRD00_28285 or cap:CLDAP_13880 or mbu:Mbur_1899 or bmx:BMS_2753 or gba:J421_2715 | -
Atp:L-Selenomethione S-Adenosyltransferase | Selenomethionine + H2O + ATP ⇌ Se-Adenosylselenomethionine + Phosphate + PPi + H+ | cytosol | 2.5.1.6 | gvh:HMPREF9231_0802 | -
O3-Acetyl-L-serine acetate-lyase (adding hydrogen sulfide) | H2S2O3 + O-Acetyl-L-serine + trdrd ⇌ Acetate + Sulfite + L-Cysteine + H+ + trdox | cytosol | 2.5.1.47, 2.5.1.49 | gvh:HMPREF9231_0553 or pfla:Pflav_073950 | -
Citrate Oxaloacetate-Lyase (Forming Acetate From The Pro-S Carboxymethyl Group Of Citrate) | Citrate ⇌ Acetate + Oxaloacetate | cytosol | 4.1.3.6 | - | -
Hydrogen Sulfide Nadp Oxidoreductase | 3 H2O + NADP + H2S ⇌ NADPH + 5 H+ + Sulfite | cytosol | - | - | -
Amp,Sulfite:Thioredoxin-Disulfide Oxidoreductase(Adenosine-5'-Phosphosulfate-Forming) | APS + trdrd ⇌ AMP + H+ + Sulfite + trdox | cytosol | 1.8.4.10 | - | -
biotin synthase (ala-L producing) | L-Cysteine + Dethiobiotin → L-Alanine + 2 H+ + BIOT | cytosol | - | - | -
R05617_c | 14 Farnesylfarnesylgeraniol + 37 1-4-Dihydroxy-2-naphthoate ⇌ 47 2dmmq7 + 27 CO2 + 14 PPi + 135 H+ | cytosol | - | gvh:HMPREF9231_0993 | -
Udp-Glucose:1,2-Diacyl-3-O-(Alpha-D-Glucopyranosyl)-Sn-Glycerol (1->2) Glucosyltransferase | 1,2-Diacyl-3-O-(alpha-D-glucopyranosyl)-sn-glycerol + UDP-glucose ⇌ Glcalpha1->2Glcalpha1->3acyl2Gro + UDP | cytosol | 2.4.1.208 | fma:FMG_0874 | -
Fructokinase | ATP + D-Fructose ⇌ ADP + H+ + D-fructose-6-phosphate | cytosol | 2.7.1.1, 2.7.1.4 | gvh:HMPREF9231_0350 | -
tRNA-guanine:queuine tRNA-ribosyltransferase | Base Q + tRNA guanine ⇌ tRNA queuine + Guanine | cytosol | 2.4.2.29 | gvh:HMPREF9231_0066 | -
Glucose 6-Phosphate Dehydrogenase (G6P-A) | NADP + 6-O-phosphonato-alpha-D-glucopyranose ⇌ NADPH + H+ + 6-phospho-D-glucono-1-5-lactone | cytosol | 1.1.1.49 | gvg:HMPREF0421_21326 | -
Se-Adenosylselenohomocysteine hydrolase | Se-Adenosylselenohomocysteine + H2O ⇌ Selenohomocysteine + Adenosine | cytosol | 3.3.1.1 | gvg:HMPREF0421_20382 | -
dTDPglucose 4-epimerase | dTDPglucose ⇌ dTDP-galactose | cytosol | 5.1.3.2 | con:TQ29_09885 or gvg:HMPREF0421_21174 | -
CTP:tRNA cytidylyltransferase | tRNA with a 3' cytidine + CTP ⇌ tRNA with a 3' CC + PPi + H+ | cytosol | 2.7.7.72 | chu:CHU_2535 | -
ATP:tRNA adenylyltransferase | tRNA with a 3' CC + ATP ⇌ tRNA with a 3' CCA end + PPi + H+ | cytosol | 2.7.7.72 | chu:CHU_2535 | -
biotin carboxylase | ATP + H2CO3 + Holo-[carboxylase] ⇌ Carboxybiotin-carboxyl-carrier protein + ADP + Phosphate + H+ | cytosol | 6.3.4.14 | gvh:HMPREF9231_0303 | -
2-dehydro-L-idonate:NADP+ 5-oxidoreductase | 2-Dehydro-D-galactonate + NADP ⇌ 2,5-diketo-D-gluconate + NADPH + H+ | cytosol | 1.1.1.274 | gvg:HMPREF0421_20375 | -
ATP:N-acetyl-D-glucosamine 1-phosphotransferase | ATP + N-Acetyl-beta-D-glucosamine ⇌ 2-acetamido-2-deoxy-1-O-phosphonato-alpha-D-glucopyranose + ADP + H+ | cytosol | 2.7.1.162 | mro:MROS_1678 | -
Alpha-Amylase, Amy3, Putative / 1,4-Alpha-D-Glucan Glucanohydrolase, Putative | Starch ⇌ Dextrin | cytosol | 3.2.1.1 | gvh:HMPREF9231_1307 or gvh:HMPREF9231_0972 | -
Cyanoglycoside glucohydrolase | Cyanoglycoside + H2O ⇌ Cyanohydrin + D-Glucose | cytosol | 3.2.1.21 | noa:BKM31_32915 | -
B-Galactosidase | D-Glucose + Galactose → LACT + H2O | cytosol | 3.2.1.108, 3.2.1.23 | alus:STSP2_02529 or gvg:HMPREF0421_20100 or bbp:BBPR_0482 | -
Melibiose Galactohydrolase (Glc-A) | H2O + Melibiose ⇌ Galactose + ALPHA-D-GLUCOSE | cytosol | - | bcor:BCOR_0138 | -
Udp Glucose Nad 6 Oxidoreductase | H2O + NAD + UDP-glucose → UDPglucuronate + NADH + 4 H+ | cytosol | - | sst:SSUST3_0748 | -
Glycodeoxycholate amidohydrolase | Glycodeoxycholate + H2O ⇌ Deoxycholate + Glycine | cytosol | 3.5.1.24 | metg:HT051_02635 | -
Taurodeoxycholate amidohydrolase | Taurodeoxycholate + H2O ⇌ Taurine + Deoxycholate | cytosol | 3.5.1.24 | metg:HT051_02635 | -
RNA transcription | 0.5 CTP + 0.5 UTP + 2 ATP + 0.5 GTP + H2O → RNA transcription + 2 ADP + 2 Phosphate + PPi | cytosol | - | - | -
CDP-Diacylglycerol pyrophostatase (n-C14:0) | CDP-1,2-ditetradecanoylglycerol + H2O ⇌ 1,2-ditetradecanoyl-sn-glycerol 3-phosphate + CMP + H+ | cytosol | 3.6.1.26 | - | -
diacylglycerol kinase (n-C14:0) | 1,2-Diacyl-sn-glycerol ditetradecanoyl + ATP ⇌ ADP + 1,2-ditetradecanoyl-sn-glycerol 3-phosphate | cytosol | 2.7.1.107 | - | -
1-tetradecanoyl-sn-glycerol 3-phosphate O-acyltransferase (n-C14:0) | 1-tetradecanoyl-sn-glycerol 3-phosphate + H+ + Myristoyl-ACP ⇌ 1,2-ditetradecanoyl-sn-glycerol 3-phosphate + ACP | cytosol | 2.3.1.51 | - | -
glycerol-3-phosphate acyltransferase (C14:0) | Glycerol-3-phosphate + Myristoyl-ACP ⇌ ACP + 1-tetradecanoyl-sn-glycerol 3-phosphate | cytosol | 2.3.1.15 | - | -
Peptidoglycan synthesis | Undecaprenyl-diphospho-N-acetylmuramoyl-(N-acetylglucosamine)-L-alanyl-gamma-D-glutamyl-L-lysyl-D-alanyl-D-alanine + Undecaprenyl-diphospho-N-acetylmuramoyl--N-acetylglucosamine-L-ala-D-glu-meso-2-6-diaminopimeloyl-D-ala-D-ala + 4 ATP + H2O → generic peptidoglycan (mass) + Bactoprenyl diphosphate + 0.5 D-Alanine + 4 ADP + 4 Phosphate | cytosol | - | - | -
UDP-N-acetylmuramoyl-L-alanyl-D-gamma-glutamyl-meso-2,6-diaminopimelate-D-alanine L,D-carboxypeptidase | UDP-N-acetylmuramoyl-L-alanyl-D-gamma-glutamyl-meso-2,6-diaminopimelate-D-alanine + H2O ⇌ D-Alanine + UDP-N-acetylmuramoyl-L-alanyl-D-gamma-glutamyl-meso-2-6-diaminopimelate | cytosol | - | - | -
undecaprenyl-diphosphate synthase | (E,E,E,E,E,E,E,Z,Z) Decaprenyl diphosphate + Isopentenyldiphosphate ⇌ PPi + H+ + Bactoprenyl diphosphate | cytosol | - | - | -
Gram positive cell wall biosynthesis | 0.05 Teichoic acid + 1.5 generic peptidoglycan (mass) → Cell Wall polymer | cytosol | - | - | -
L-Aspartate:ammonia ligase (ADP-forming) | ATP + NH3 + L-Aspartate → L-Asparagine + ADP + Phosphate + H+ | cytosol | 6.3.1.4 | - | -
aminopeptidase (pro-gly) | L-Prolinylglycine + H2O → Glycine + 2 H+ + L-Proline | cytosol | 3.4.11.2 | - | -
RXN-12641 | DIHYDRO-SPHINGOSINE + NAD ⇌ 3-Dehydrosphinganine + NADH + H+ | cytosol | 1.1.1.- | - | -
palmitoyl-UDP-glucosyltransferase (monoglucosyl) | 1,2-Diacyl-sn-glycerol dihexadecanoyl + UDP-glucose ⇌ Monoglucosyl-1,2 dipalmitoylglycerol + UDP | cytosol | - | - | -
Lipid composition | 0.005 Phosphatidylglycerophosphate dihexadecanoyl + 0.005 Phosphatidylglycerol dioctadecanoyl + 0.005 Diglucosyl-1,2 dipalmitoylglycerol + 0.005 Diglucosyl-1,2 dimyristoylglycerol + 0.005 Monoglucosyl-1,2 dimyristoylglycerol + 0.005 Phosphatidylglycerophosphate ditetradecanoyl + 0.005 Monoglucosyl-1,2 dipalmitoylglycerol → Lipid | cytosol | - | - | -
palmitoyl-UDP-glucosyltransferase (diglucosyl) | UDP-glucose + Monoglucosyl-1,2 dipalmitoylglycerol ⇌ UDP + Diglucosyl-1,2 dipalmitoylglycerol | cytosol | - | - | -
DNA replication | dATP + 0.5 dCTP + TTP + 0.5 dGTP + 4 ATP + H2O → DNA replication + 4 ADP + 4 Phosphate + PPi | cytosol | - | - | -
5',5'''-P-1,P-4-tetraphosphate phosphorylase | ADP + GTP + H+ ⇌ H2O + Phosphate + AppppA | cytosol | - | - | -
CDP-Diacylglycerol pyrophostatase (n-C16:0) | CDP-1,2-dihexadecanoylglycerol + H2O ⇌ 1,2-dihexadecanoyl-sn-glycerol 3-phosphate + CMP + H+ | cytosol | 3.6.1.26 | - | -
diacylglycerol kinase (n-C16:0) | ATP + 1,2-Diacyl-sn-glycerol dihexadecanoyl ⇌ ADP + 1,2-dihexadecanoyl-sn-glycerol 3-phosphate | cytosol | 2.7.1.107 | - | -
Phospholipase A1 (phosphatidate, n-C16:0) (periplasm) | H2O + 1,2-dihexadecanoyl-sn-glycerol 3-phosphate ⇌ H+ + Palmitate + 2-hexadecanoyl-sn-glycerol 3-phosphate | cytosol | 3.1.1.32 | - | -
Lysophospholipase L2 (2-acylglycerophosphotidate, n-C16:0) | 2-hexadecanoyl-sn-glycerol 3-phosphate + H2O ⇌ 2 H+ + Glycerol-3-phosphate + Palmitate | cytosol | 3.1.1.5 | - | -
Phosphatidylglycerol synthase (n-C14:0) | Glycerol-3-phosphate + CDP-1,2-ditetradecanoylglycerol ⇌ Phosphatidylglycerophosphate ditetradecanoyl + CMP | cytosol | 2.7.8.5 | - | -
Phosphatidylglycerol synthase (n-C16:0) | Glycerol-3-phosphate + CDP-1,2-dihexadecanoylglycerol ⇌ CMP + Phosphatidylglycerophosphate dihexadecanoyl | cytosol | 2.7.8.5 | - | -
Decaprenyl diphosphate synthase | 7 Isopentenyldiphosphate + Farnesyldiphosphate ⇌ (E,E,E,E,E,E,E,Z,Z) Decaprenyl diphosphate + 7 PPi + 7 H+ | cytosol | - | - | -
(E)-Octaprenyl-Diphosphate:Isopentenyl-Diphosphate Octaprenyltranstransferase | Isopentenyldiphosphate + Farnesylfarnesylgeraniol → Solanesyl diphosphate + PPi + H+ | cytosol | 2.5.1.-, 2.5.1.84, 2.5.1.85 | - | -
OPPSYN-RXN | Isopentenyldiphosphate + Solanesyl diphosphate → PPi + H+ + (2E,6E,10E,14E,18E,22E,26E,30E,34E)-3,7,11,15,19,23,27,31,35,39-decamethyltetraconta-2,6,10,14,18,22,26,30,34,38-decaen-1-yl diphosphate | cytosol | 2.5.1.- | - | -
undecaprenyl-diphosphate synthase | (2E,6E,10E,14E,18E,22E,26E,30E,34E)-3,7,11,15,19,23,27,31,35,39-decamethyltetraconta-2,6,10,14,18,22,26,30,34,38-decaen-1-yl diphosphate + Isopentenyldiphosphate → PPi + H+ + Bactoprenyl diphosphate | cytosol | - | - | -
rxn45151_c | 2 NADH-P-OR-NOP + O2 + 2 H+ ⇌ 2 NAD(P)+ + 2 H2O | cytosol | 1.6.3.2 | - | -
Protoporphyrinogen oxidase | 3 O2 + 6 H+ + ProtoporphyrinogenIX ⇌ 6 H2O + Protoporphyrin | cytosol | 1.3.3.4 | - | -
protoporphyrinogen oxidase anaerobic | ProtoporphyrinogenIX ⇌ 6 H+ + Protoporphyrin | cytosol | - | - | -
AcylCarrierProteinSynthase | H2O + CoA → Adenosine 3-5-bisphosphate + 2 H+ + Phosphopantetheine | cytosol | - | - | -
UTP:D-fructose-6-phosphate 1-phosphotransferase | UTP + 6-O-phosphonato-beta-D-fructofuranose ⇌ UDP + H+ + 1,6-di-O-phosphonato-beta-D-fructofuranose | cytosol | 2.7.1.11 | - | -
Teichoic acid biosynthesis | N-Acetyl-beta-D-mannosaminyl-1,4-N-acetyl-D- glucosaminyldiphosphoundecaprenol + CDPglycerol → CMP + Teichoic acid | cytosol | - | - | -
fatty-acid--CoA ligase (n-C24:0), peroxisomal | ATP + CoA + tetracosanoate → Lignoceroyl-CoA + PPi + AMP + H+ | cytosol | - | - | -
fatty acid oxidation (tetradecansoyl-CoA), peroxisomal | 3 H2O + 3 NAD + 3 O2 + 3 CoA + Lignoceroyl-CoA ⇌ 3 NADH + 3 Acetyl-CoA + 3 H2O2 + 3 H+ + strcoa | cytosol | - | - | -
Fatty acid oxidation (double bond on odd num. carbon), peroxisomal | 6 H2O + 6 NAD + 5 O2 + 6 CoA + Tetradecenoyl-CoA ⇌ 6 NADH + 7 Acetyl-CoA + 5 H2O2 + 7 H+ | cytosol | - | - | -
myristoyl-UDP-glucosyltransferase (monoglucosyl) | UDP-glucose + 1,2-Diacyl-sn-glycerol ditetradecanoyl ⇌ UDP + Monoglucosyl-1,2 dimyristoylglycerol | cytosol | - | - | -
myristoyl-UDP-glucosyltransferase (diglucosyl) | UDP-glucose + Monoglucosyl-1,2 dimyristoylglycerol ⇌ UDP + Diglucosyl-1,2 dimyristoylglycerol | cytosol | - | - | -
SPHINGANINE-KINASE-RXN | ATP + DIHYDRO-SPHINGOSINE ⇌ ADP + H+ + Sphinganine 1-phosphate | cytosol | 2.7.1.91 | - | -
Sodium Pump | H2O [extracellular] + ATP [cytosol] + 2 K+ [extracellular] + 3 Na+ [extracellular] ⇌ ADP [cytosol] + Phosphate [cytosol] + H+ [cytosol] + 2 K+ [cytosol] + 3 Na+ [cytosol] | several | 3.6.3.9, 7.2.2.l | - | -
Phospholipase A1 (phosphatidylglycerol, n-C18:0) (periplasm) | H2O + Phosphatidylglycerol dioctadecanoyl ⇌ H+ + ocdca + 2-Acyl-sn-glycero-3-phosphoglycerol octadecanoyl | cytosol | 3.1.1.32 | - | -
Lysophospholipase L2 (2-acylglycerophosphoglycerol, n-C18:0) | 2-Acyl-sn-glycero-3-phosphoglycerol octadecanoyl + H2O ⇌ Glycerophosphoglycerol + H+ + ocdca | cytosol | 3.1.1.5 | - | -
UDP-N-acetylmuramate:L-alanyl-gamma-D-glutamyl-meso-diaminopimelate-D-alanine ligase | ATP + UDP-MurNAc + L-alanine-D-glutamate-meso-2,6-diaminoheptanedioate-D-alanine ⇌ ADP + Phosphate + H+ + UDP-N-acetylmuramoyl-L-alanyl-D-gamma-glutamyl-meso-2,6-diaminopimelate-D-alanine | cytosol | - | - | -
Nicotinate Nucleotide Pyrophosphate Phosphoribosyltransferase Carboxylating | H+ + 5 PRPP + 3 Quinolinate → 6 PPi + 13 CO + 3 Nicotinate ribonucleotide | cytosol | - | - | -
rxn41785_c | NAD + 2 Formate + 2 Oxidized-ferredoxins ⇌ NADH + 2 CO2 + H+ + 2 Reduced-ferredoxins | cytosol | 1.17.1.11 | - | -
rxn41598_c | 40 H2O + 40 ATP + N2 + 12 Reduced-ferredoxins ⇌ 40 ADP + 40 Phosphate + 2 NH3 + 26 H+ + 3 H2 + 12 Oxidized-ferredoxins | cytosol | 1.18.6.2 | - | -

Genes: rpe:RPE_1761, aol:S58_11700, abq:ABAZ39_06030, gak:X907_0578, gvg:HMPREF0421_20414, lacy:A4V08_23345, lagg:B0E33_10030, vei:Veis_0353, aft:BBF96_05200, cth:Cthe_0605, aur:HMPREF9243_1865, lagl:BEN83_03485, gvg:HMPREF0421_20492, dal:Dalk_2742, kst:KSMBR1_2007, bsed:DN745_08300, pcay:FRD00_28285, cap:CLDAP_13880, mbu:Mbur_1899, bmx:BMS_2753, gba:J421_2715, gvh:HMPREF9231_0802, gvh:HMPREF9231_0553, pfla:Pflav_073950, gvh:HMPREF9231_0993, fma:FMG_0874, gvh:HMPREF9231_0350, gvh:HMPREF9231_0066, gvg:HMPREF0421_21326, gvg:HMPREF0421_20382, con:TQ29_09885, gvg:HMPREF0421_21174, chu:CHU_2535, gvh:HMPREF9231_0303, gvg:HMPREF0421_20375, mro:MROS_1678, gvh:HMPREF9231_1307, gvh:HMPREF9231_0972, gvh:HMPREF9231_0674, noa:BKM31_32915, alus:STSP2_02529, gvg:HMPREF0421_20100, bbp:BBPR_0482, bcor:BCOR_0138, sst:SSUST3_0748, metg:HT051_02635